Cardiolipin Biosynthesis CL(10:0/13:0/a-17:0/22:0) (SMP0177227, PW178919)

Organism: Homo sapiens
Category: Metabolic

Summary
Cardiolipin (CL) is an important component of the inner mitochondrial membrane where it constitutes about 20% of the total lipid composition. It is essential for the optimal function of numerous enzymes that are involved in mitochondrial energy metabolism (Wikipedia). Cardiolipin biosynthesis occurs mainly in the mitochondria, but there also exists an alternative synthesis route for CDP-diacylglycerol that takes place in the endoplasmic reticulum. This second route may supplement this pathway. All membrane-localized enzymes are coloured dark green in the image. First, dihydroxyacetone phosphate (or glycerone phosphate) from glycolysis is used by the cytosolic enzyme glycerol-3-phosphate dehydrogenase [NAD(+)] to synthesize sn-glycerol 3-phosphate. Second, the mitochondrial outer membrane enzyme glycerol-3-phosphate acyltransferase esterifies an acyl-group to the sn-1 position of sn-glycerol 3-phosphate to form 1-acyl-sn-glycerol 3-phosphate (lysophosphatidic acid or LPA). Third, the enzyme 1-acyl-sn-glycerol-3-phosphate acyltransferase converts LPA into phosphatidic acid (PA or 1,2-diacyl-sn-glycerol 3-phosphate) by esterifying an acyl-group to the sn-2 position of the glycerol backbone. PA is then transferred to the inner mitochondrial membrane to continue cardiolipin synthesis. Fourth, magnesium-dependent phosphatidate cytidylyltransferase catalyzes the conversion of PA into CDP-diacylglycerol. Fifth, CDP-diacylglycerol--glycerol-3-phosphate 3-phosphatidyltransferase synthesizes phosphatidylglycerophosphate (PGP). Sixth, phosphatidylglycerophosphatase and protein-tyrosine phosphatase dephosphorylates PGP to form phosphatidylglycerol (PG). Last, cardiolipin synthase catalyzes the synthesis of cardiolipin by transferring a phosphatidyl group from a second CDP-diacylglycerol to PG. It requires a divalent metal cation cofactor.

References
PMID 16678169, PMID 21173190, PMID 22409430, PMID 18238778, PMID 24549054, PMID 7772607, PMID 14702039, PMID 17974005